Reactions with no subsystem in an organism or community that the file does not name (part 4 of 5)
Subsystem of ppunew (Devlin-Moyer/macaw), a genome-scale metabolic model of an organism or community that the file does not name. It holds 849 reactions and 726 genes.

reaction | equation | compartment | EC | gene rule | PMID
O3-Acetyl-L-serine acetate-lyase (adding hydrogen sulfide) | Thiosulfate + O-Acetyl-L-serine + H+ -> Acetate + S-Sulfo-L-cysteine | cytoplasm | - | COBRAProtein725 [PP1654] | -
L-serine ammonia-lyase | L-Serine -> Pyruvate + NH4+ | cytoplasm | - | COBRAProtein796 [PP0297] or COBRAProtein797 [PP0987] or COBRAProtein799 [PP3144] or COBRAProtein704 [PP3191] or COBRAProtein705 [PP3446] or COBRAProtein706 [PP4430] or COBRAProtein707 [PP5149] or COBRAProtein798 [PP2930] | -
Seryl-tRNA synthetase | tRNA(Ser) + L-Serine + ATP -> Pyrophosphate + AMP + L-Seryl-tRNA(Ser) | cytoplasm | - | COBRAProtein925 [PP4000] | -
5,10-Methylenetetrahydrofolate:NADP+ oxidoreductase | 5,10-Methylenetetrahydrofolate + NADP+ <-> NADPH + 5,10-Methenyltetrahydrofolate + H+ | cytoplasm | - | COBRAProtein129 [PP2265] or COBRAProtein128 [PP1945] | -
5,10-Methenyltetrahydrofolate 5-hydrolase(decyclizing) | H2O + 5,10-Methenyltetrahydrofolate <-> 10-Formyltetrahydrofolate | cytoplasm | - | COBRAProtein128 [PP1945] or COBRAProtein129 [PP2265] | -
10-Formyltetrahydrofolate amidohydrolase | 10-Formyltetrahydrofolate + H2O -> Tetrahydrofolate + Formate + H+ | cytoplasm | - | COBRAProtein959 [PP1943] or COBRAProtein957 [PP0327] or COBRAProtein958 [PP1367] | -
5-Methyltetrahydrofolate:NADP+ oxidoreductase | 5,10-Methylenetetrahydrofolate + H+ + NADH -> 5-Methyltetrahydrofolate + NAD+ | cytoplasm | - | COBRAProtein592 [PP4977] | -
5,10-Methylenetetrahydrofolate:3-methyl-2-oxobutanoatehydroxymethyltransferase | H2O + 5,10-Methylenetetrahydrofolate + 3-Methyl-2-oxobutanoate -> Tetrahydrofolate + 2-Dehydropantoate | cytoplasm | - | COBRAProtein718 [PP4699] | -
(R)-Pantoate:NADP+ 2-oxidoreductase | NADP+ + (R)-Pantoate <-> NADPH + H+ + 2-Dehydropantoate | cytoplasm | - | COBRAProtein16 [PP1351] or COBRAProtein18 [PP2998] or COBRAProtein17 [PP2325] | -
5,10-Methylenetetrahydrofolate:dUMP C-methyltransferase | dUMP + 5,10-Methylenetetrahydrofolate -> Dihydrofolate + dTMP | cytoplasm | - | COBRAProtein880 [PP5141] | -
ATP:dTMP phosphotransferase | dTMP + ATP <-> ADP + dTDP | cytoplasm | - | - | -
ATP:nucleoside-diphosphate phosphatransferase | dTDP + ATP <-> ADP + dTTP | cytoplasm | - | COBRAProtein39 [PP0849] | -
dTTP:alpha-D-glucose-1-phosphate thymidylyltransferase | D-Glucose 1-phosphate + dTTP + H+ <-> Pyrophosphate + dTDPglucose | cytoplasm | - | COBRAProtein127 [PP1783] | -
dTDPglucose >=< 4,6-Dideoxy-4-oxo-dTDP-D-glucose + H2O | dTDPglucose -> H2O + 4,6-Dideoxy-4-oxo-dTDP-D-glucose | cytoplasm | - | COBRAProtein622 [PP1785] | -
4,6-Dideoxy-4-oxo-dTDP-D-glucose >=<dTDP-4-dehydro-6-deoxy-L-mannose | 4,6-Dideoxy-4-oxo-dTDP-D-glucose <-> dTDP-4-dehydro-6-deoxy-L-mannose | cytoplasm | - | COBRAProtein35 [PP0265] or COBRAProtein36 [PP1782] | -
dTDP-6-deoxy-L-mannose:NADP+ 4-oxidoreductase | NADP+ + dTDP-6-deoxy-L-mannose <-> dTDP-4-dehydro-6-deoxy-L-mannose + NADPH + H+ | cytoplasm | - | COBRAProtein120 [PP1784] | -
Thymidylate 5'-phosphohydrolase | H2O + dTMP -> Thymidine + Orthophosphate | cytoplasm | - | COBRAProtein166 [PP1414] or COBRAProtein167 [PP1620] or COBRAProtein168 [PP2531] | -
Hydorogen-peroxide:hydrogen-peroxide oxidoreductase | Methanol + H2O2 -> 2 H2O + Formaldehyde | cytoplasm | - | COBRAProtein525 [PP2887] or COBRAProtein522 [PP0115] or COBRAProtein524 [PP0481] or COBRAProtein526 [PP3668] or COBRAProtein523 [PP0235] | -
Formaldehyde:NAD+ oxidoreductase | H2O + Formaldehyde + NAD+ -> Formate + 2 H+ + NADH | cytoplasm | - | COBRAProtein324 [PP0328] | -
Methanol + PQQ >=< PQQH2 + Formaldehyde | Methanol + PQQ -> PQQH2 + Formaldehyde | cytoplasm | - | COBRAProtein373 [PP2674] | -
Histidyl-tRNA synthetase | tRNA(His) + ATP + L-Histidine -> Pyrophosphate + L-Histidyl-tRNA(His) + AMP | cytoplasm | - | COBRAProtein750 [PP0854] | -
Isoleucyl-tRNA synthetase | tRNA(Ile) + L-Isoleucine + ATP -> Pyrophosphate + L-Isoleucyl-tRNA(Ile) + AMP | cytoplasm | - | COBRAProtein401 [PP0603] | -
Leucyl-tRNA synthetase | tRNA(Leu) + ATP + L-Leucine -> L-Leucyl-tRNA(Leu) + Pyrophosphate + AMP | cytoplasm | - | COBRAProtein559 [PP4794] | -
Lysyl-tRNA synthetase | L-Lysine + tRNA(Lys) + ATP -> Pyrophosphate + AMP + L-Lysyl-tRNA (Lys) | cytoplasm | - | COBRAProtein417 [PP1496] | -
Prolyl-tRNA synthetase | tRNA(Pro) + L-Proline + ATP -> Pyrophosphate + AMP + L-Prolyl-tRNA(Pro) | cytoplasm | - | COBRAProtein431 [PP1205] | -
Threonyl-tRNA synthetase | tRNA(Thr) + ATP + L-Threonine -> Pyrophosphate + AMP + L-Threonyl-tRNA(Thr) | cytoplasm | - | COBRAProtein362 [PP2465] | -
Valyl-tRNA synthetase | tRNA(Val) + L-Valine + ATP -> Pyrophosphate + L-Valyl-tRNA(Val) + AMP | cytoplasm | - | COBRAProtein614 [PP0977] | -
L-Arginine iminohydrolase | H2O + L-Arginine -> NH4+ + L-Citrulline | cytoplasm | - | COBRAProtein510 [PP1001] | -
L-Arginine carboxy-lyase | L-Arginine + H+ -> CO2 + Agmatine | cytoplasm | - | COBRAProtein722 [PP0567] | -
Agmatine amidinohydrolase | H2O + Agmatine -> Urea + Putrescine | cytoplasm | - | COBRAProtein795 [PP2196] or COBRAProtein306 [PP4523] | -
4-Guanidinobutanoate amidinohydrolase | H2O + 4-Guanidinobutanoate <-> Urea + 4-Aminobutanoate | cytoplasm | - | COBRAProtein306 [PP4523] | -
Urea amidohydrolase | Urea + H2O + 2 H+ -> CO2 + 2 NH4+ | cytoplasm | - | COBRAProtein837 [PP2844] and COBRAProtein836 [PP2843] and COBRAProtein838 [PP2845] | -
Putrescine:2-oxoglutarate aminotransferase | Putrescine + 2-Oxoglutarate -> L-Glutamate + 4-Aminobutanal | cytoplasm | - | COBRAProtein674 [PP5182] | -
4-Aminobutanal:NAD+ 1-oxidoreductase | H2O + 4-Aminobutanal + NAD+ -> 4-Aminobutanoate + 2 H+ + NADH | cytoplasm | - | COBRAProtein150 [PP5278] or COBRAProtein144 [PP2589] or COBRAProtein145 [PP2680] or COBRAProtein149 [PP5258] or COBRAProtein148 [PP3463] or COBRAProtein143 [PP0545] or COBRAProtein146 [PP2694] or COBRAProtein147 [PP3357] | -
4-aminobutanoate cyclization reaction | 4-Aminobutanal -> 1-pyrroline + H2O + H+ | cytoplasm | - | - | -
1-pyrroline dehydrogenase | 1-pyrroline + 2 H2O + NAD+ -> 4-Aminobutanoate + H+ + NADH | cytoplasm | - | COBRAProtein150 [PP5278] or COBRAProtein144 [PP2589] or COBRAProtein145 [PP2680] or COBRAProtein149 [PP5258] or COBRAProtein148 [PP3463] or COBRAProtein143 [PP0545] or COBRAProtein146 [PP2694] or COBRAProtein147 [PP3357] | -
4-Aminobutyraldehyde:NAD+ oxidoreductase | H2O + 4-Aminobutanal + NADP+ -> 4-Aminobutanoate + NADPH + 2 H+ | cytoplasm | - | COBRAProtein150 [PP5278] or COBRAProtein144 [PP2589] or COBRAProtein145 [PP2680] or COBRAProtein149 [PP5258] or COBRAProtein148 [PP3463] or COBRAProtein143 [PP0545] or COBRAProtein146 [PP2694] or COBRAProtein147 [PP3357] | -
S-Adenosylmethioninamine:putrescine 3-aminopropyltransferase | S-Adenosylmethioninamine + Putrescine -> 5'-Methylthioadenosine + H+ + Spermidine | cytoplasm | - | - | -
Methylthioadenosine methylthioribohydrolase | H2O + 5'-Methylthioadenosine -> 5-Methylthio-D-ribose + Adenine | cytoplasm | - | COBRAProtein923 [PP3254] | -
ATP:S5-methyl-5-thio-D-ribose 1-phosphotransferase | 5-Methylthio-D-ribose + ATP -> ADP + 5-Methylthio-D-ribose 1-phosphate + H+ | cytoplasm | - | - | -
5-Methylthio-5-deoxy-D-ribose-1-phosphate ketol-isomerase | 5-Methylthio-D-ribose 1-phosphate <-> 5-Methylthio-5-deoxy-D-ribulose 1-phosphate | cytoplasm | - | COBRAProtein287 [PP1766] | -
MDRPD | 5-Methylthio-5-deoxy-D-ribulose 1-phosphate -> H2O + 2,3-diketo5-methylthio-1-phosphopentane | cytoplasm | - | - | -
enolase-phosphatase E-1 | H2O + 2,3-diketo5-methylthio-1-phosphopentane -> 1,2-dihydroxy-3-keto-5-methylthiopentene + Orthophosphate + 2 H+ | cytoplasm | - | - | -
1,2-dihydroxy-3-keto-5-methylthiopentene dioxygenase (3-methylthiopropionate) | 1,2-dihydroxy-3-keto-5-methylthiopentene + Oxygen -> Formate + 3-(Methylthio)propionic acid + CO | cytoplasm | - | COBRAProtein778 [PP1832] | -
1,2-dihydroxy-3-keto-5-methylthiopentene dioxygenase (2-keto-4-methylthiobutyrate) | 1,2-dihydroxy-3-keto-5-methylthiopentene + Oxygen -> 2-keto-4-methylthiobutyrate + Formate | cytoplasm | - | COBRAProtein778 [PP1832] | -
Agmatine iminohydrolase | H2O + Agmatine -> NH4+ + N-Carbamoylputrescine | cytoplasm | - | COBRAProtein846 [PP0266] | -
L-Ornithine ammonia-lyase(cyclizing) | L-Ornithine -> L-Proline + NH4+ | cytoplasm | - | COBRAProtein699 [PP4431] or COBRAProtein697 [PP3190] or COBRAProtein698 [PP3533] | -
Proline dehydrogenase | FAD + H2O + L-Proline -> L-Glutamate 5-semialdehyde + FADH2 | cytoplasm | - | COBRAProtein460 [PP4947] | -
L-Glutamate 5-semialdehyde >=< (S)-1-Pyrroline-5-carboxylate + H2O | L-Glutamate 5-semialdehyde <-> (S)-1-Pyrroline-5-carboxylate + H2O + H+ | cytoplasm | - | - | -
L-Proline:NADP+ 5-oxidoreductase (R) | (S)-1-Pyrroline-5-carboxylate + NADPH + 2 H+ -> L-Proline + NADP+ | cytoplasm | - | COBRAProtein461 [PP5095] | -
L-Glutamate 5-semialdehyde:NAD+ oxidoreductase | H2O + L-Glutamate 5-semialdehyde + NAD+ -> L-Glutamate + 2 H+ + NADH | cytoplasm | - | COBRAProtein460 [PP4947] | -
Ornithine Decarboxylase | L-Ornithine + H+ -> Putrescine + CO2 | cytoplasm | - | COBRAProtein780 [PP0864] | -
L-Leucine:NAD+ oxidoreductase(deaminating) | H2O + L-Leucine + NAD+ <-> 4-Methyl-2-oxopentanoate + NH4+ + H+ + NADH | cytoplasm | - | COBRAProtein194 [PP4617] | -
4-Methyl-2-oxopentanoate:NAD+ oxidoreductase(CoA-mehtylpropanoylating) | 4-Methyl-2-oxopentanoate + CoA + NAD+ -> 3-Methylbutanoyl-CoA + CO2 + NADH | cytoplasm | - | COBRAProtein550 [PP4404] and COBRAProtein548 [PP4401] and COBRAProtein549 [PP4402] and COBRAProtein714 [PP4403] | -
3-Methylbutanoyl-CoA:(acceptor) 2,3-oxidoreductase | FAD + 3-Methylbutanoyl-CoA -> 3-Methylcrotonyl-CoA + FADH2 | cytoplasm | - | COBRAProtein206 [PP2216] or COBRAProtein106 [PP2437] or COBRAProtein105 [PP1893] | -
3-Hydroxyisopentyl-CoA hydro-lyase | 3-Hydroxyisovaleryl-CoA <-> H2O + 3-Methylcrotonyl-CoA | cytoplasm | - | COBRAProtein4 [PP2136] or COBRAProtein6 [PP4066] or COBRAProtein2 [PP1412] or COBRAProtein3 [PP1845] or COBRAProtein5 [PP4030] | -
3-Methylcrotonoyl-CoA:carbon-dioxide ligase (ADP-forming) | HCO3- + 3-Methylcrotonyl-CoA + ATP -> ADP + Orthophosphate + 3-Methylglutaconyl-CoA + H+ | cytoplasm | - | COBRAProtein433 [PP4065] and COBRAProtein434 [PP4067] | -
(S)-3-Hydroxy-3-methylglutaryl-CoA hydro-lyase | (S)-3-Hydroxy-3-methylglutaryl-CoA <-> H2O + 3-Methylglutaconyl-CoA | cytoplasm | - | COBRAProtein6 [PP4066] | -
3-Oxopropanoate:NAD+ oxidoreductase (decarboxylating,CoA-acetylating) | 3-Oxopropanoate + CoA + NAD+ -> Acetyl-CoA + CO2 + NADH | cytoplasm | - | COBRAProtein646 [PP0597] or COBRAProtein647 [PP4667] | -
Succinate-semialdehyde:NADP+ oxidoreductase | H2O + Succinate semialdehyde + NADP+ -> NADPH + Succinate + 2 H+ | cytoplasm | - | COBRAProtein619 [PP0213] or COBRAProtein620 [PP2488] | -
2-Oxogluterate dehydrogenase | 2-Oxoglutarate + CoA + NAD+ -> Succinyl-CoA + CO2 + NADH | cytoplasm | - | COBRAProtein74 [PP4187] and COBRAProtein340 [PP4188] and COBRAProtein341 [PP4189] | -
5-Aminopentanoate:2-oxoglutarate aminotransferase | 2-Oxoglutarate + 5-Aminopentanoate -> L-Glutamate + 5-Oxopentanoate | cytoplasm | - | COBRAProtein159 [PP0214] | -
Glutarate-semialdehyde:NAD+ oxidoreductase | H2O + 5-Oxopentanoate + NAD+ -> Glutarate + 2 H+ + NADH | cytoplasm | - | COBRAProtein619 [PP0213] | -
Glutarate:CoA ligase (ADP-forming) | Glutarate + ATP + CoA -> ADP + Orthophosphate + Glutaryl-CoA | cytoplasm | - | - | -
Glutaryl-CoA:(acceptor) 2,3-oxidoreductase (decarboxylating) | FAD + Glutaryl-CoA + H+ -> CO2 + Crotonoyl-CoA + FADH2 | cytoplasm | - | COBRAProtein593 [PP0158] | -
(S)-3-Hydroxybutanoyl-CoA hydro-lyase | (S)-3-Hydroxybutanoyl-CoA <-> H2O + Crotonoyl-CoA | cytoplasm | - | COBRAProtein4 [PP2136] or COBRAProtein6 [PP4066] or COBRAProtein2 [PP1412] or COBRAProtein3 [PP1845] or COBRAProtein5 [PP4030] | -
L-erythro-4-Hydroxyglutamate:2-oxoglutarate aminotransferase | L-erythro-4-Hydroxyglutamate + 2-Oxoglutarate + H+ -> D-4-Hydroxy-2-oxoglutarate + L-Glutamate | cytoplasm | - | - | -
D-Lysine:2-oxoglutarate aminotransferase | 2-Oxoglutarate + D-Lysine -> 6-Amino-2-oxohexanoate + D-Glutamate | cytoplasm | - | COBRAProtein85 [PP3590] or COBRAProtein84 [PP1972] | -
6-Amino-2-oxohexanoate >=< delta1-Piperideine-2-carboxylate + H2O | 6-Amino-2-oxohexanoate <-> H2O + delta1-Piperideine-2-carboxylate | cytoplasm | - | COBRAProtein85 [PP3590] or COBRAProtein84 [PP1972] | -
L-Pipecolate:NAD+ 2-oxidoreductase (R) | H+ + delta1-Piperideine-2-carboxylate + NADH -> L-Pipecolate + NAD+ | cytoplasm | - | COBRAProtein263 [PP3591] | -
L-Pipecolate:oxygen 1,6-oxidoreductase | Oxygen + L-Pipecolate -> 2,3,4,5-Tetrahydropyridine-2-carboxylate + H2O2 | cytoplasm | - | COBRAProtein455 [PP5257] | -
2,3,4,5-Tetrahydropyridine-2-carboxylate + H2O >=<L-2-Aminoadipate 6-semialdehyde | 2,3,4,5-Tetrahydropyridine-2-carboxylate + H2O <-> L-2-Aminoadipate 6-semialdehyde | cytoplasm | - | - | -
L-2-Aminoadipate-6-semialdehyde:NAD+ 6-oxidoreductase | H2O + L-2-Aminoadipate 6-semialdehyde + NAD+ -> H+ + L-2-Aminoadipate + NADH | cytoplasm | - | COBRAProtein150 [PP5278] or COBRAProtein144 [PP2589] or COBRAProtein145 [PP2680] or COBRAProtein149 [PP5258] or COBRAProtein148 [PP3463] or COBRAProtein143 [PP0545] or COBRAProtein146 [PP2694] or COBRAProtein147 [PP3357] | -
L-2-Aminoadipate:2-oxoglutarate aminotransferase | 2-Oxoglutarate + H+ + L-2-Aminoadipate -> L-Glutamate + 2-Oxoadipate | cytoplasm | - | - | -
2-Oxoadipate:lipoamde 2-oxidoreductase(decarboxylating andacceptor-succinylating) | 2-Oxoadipate + CoA + NAD+ -> CO2 + Glutaryl-CoA + 2 H+ + NADH | cytoplasm | - | COBRAProtein341 [PP4189] | -
Taurine, 2-oxoglutarate:O2 oxidoreductase (sulfite-forming) | Oxygen + Taurine + 2-Oxoglutarate -> Sulfite + CO2 + Succinate + H+ + Aminoacetaldehyde | cytoplasm | - | COBRAProtein637 [PP0169] or COBRAProtein638 [PP0230] | -
phosphoadenylyl-sulfate reductase (thioredoxin) | 3'-Phosphoadenylyl sulfate + Reduced thioredoxin <-> Adenosine 3',5'-bisphosphate + Sulfite + 2 H+ + Oxidized thioredoxin | cytoplasm | - | COBRAProtein90 [PP2328] | -
Adenosine 3',5'-bisphosphate 3'(2')-phosphohydrolase | Adenosine 3',5'-bisphosphate + H2O -> Orthophosphate + AMP | cytoplasm | - | COBRAProtein363 [PP0261] | -
Hydrogen-sulfide:NADP+ oxidoreductase | 3 H2O + 3 NADP+ + Hydrogen sulfide <-> Sulfite + 3 NADPH + 5 H+ | cytoplasm | - | COBRAProtein222 [PP0860] and COBRAProtein223 [PP2371] | -
TRDR | NADPH + H+ + Oxidized thioredoxin -> NADP+ + Reduced thioredoxin | cytoplasm | - | COBRAProtein680 [PP0786] | -
RNDR1 | ADP + Reduced thioredoxin -> H2O + dADP + Oxidized thioredoxin | cytoplasm | - | COBRAProtein358 [PP1179] and COBRAProtein357 [PP1177] | -
ATP:AMP phosphotransferase | dAMP + ATP <-> ADP + dADP | cytoplasm | - | COBRAProtein181 [PP1506] | -
RNDR3 | CDP + Reduced thioredoxin -> dCDP + H2O + Oxidized thioredoxin | cytoplasm | - | COBRAProtein358 [PP1179] and COBRAProtein357 [PP1177] | -
ATP:CMP phosphotransferase | dCMP + ATP <-> ADP + dCDP | cytoplasm | - | COBRAProtein165 [PP1771] | -
ATP:nucleoside-diphosphate phosphatransferase | dCDP + ATP <-> ADP + dCTP | cytoplasm | - | COBRAProtein39 [PP0849] | -
dCTP aminohydrolase | dCTP + H2O + H+ -> dUTP + NH4+ | cytoplasm | - | COBRAProtein463 [PP1100] | -
ATP:nucleoside-diphosphate phosphatransferase | dUDP + ATP <-> ADP + dUTP | cytoplasm | - | COBRAProtein39 [PP0849] | -
dUTP nucleotidohydrolase | H2O + dUTP -> Pyrophosphate + dUMP + H+ | cytoplasm | - | COBRAProtein576 [PP5286] | -
ATP:dTMP phosphotransferase | dUMP + ATP <-> ADP + dUDP | cytoplasm | - | COBRAProtein293 [PP1593] | -
dUMP + H2O >=< Deoxyuridine + Orthophosphate | H2O + dUMP -> Orthophosphate + Deoxyuridine | cytoplasm | - | COBRAProtein166 [PP1414] or COBRAProtein167 [PP1620] or COBRAProtein168 [PP2531] | -
L-methionine-S-oxide reductase (trdrd) | L-Methionine S-oxide + Reduced thioredoxin -> L-Methionine + H2O + Oxidized thioredoxin | cytoplasm | - | COBRAProtein682 [PP0336] | -
RNDR4 | UDP + Reduced thioredoxin -> H2O + dUDP + Oxidized thioredoxin | cytoplasm | - | COBRAProtein358 [PP1179] and COBRAProtein357 [PP1177] | -
RNDR2 | GDP + Reduced thioredoxin -> H2O + dGDP + Oxidized thioredoxin | cytoplasm | - | COBRAProtein358 [PP1179] and COBRAProtein357 [PP1177] | -
ATP:(d)GMP phosphotransferase | ATP + dGMP <-> ADP + dGDP | cytoplasm | - | COBRAProtein100 [PP5296] | -
L-Homoserine:NADP+ oxidoreductase | NADP+ + L-Homoserine <-> L-Aspartate 4-semialdehyde + NADPH + H+ | cytoplasm | - | COBRAProtein21 [PP1470] | -
L-Valine:NAD+ oxidoreductase(deaminating) | H2O + L-Valine + NAD+ <-> NH4+ + H+ + 3-Methyl-2-oxobutanoate + NADH | cytoplasm | - | COBRAProtein194 [PP4617] | -
3-Methyl-2-oxobutanoate:NAD+ oxidoreductase(CoA-mehtylpropanoylating) | 3-Methyl-2-oxobutanoate + CoA + NAD+ -> 2-Methylpropanoyl-CoA + CO2 + NADH | cytoplasm | - | COBRAProtein548 [PP4401] and COBRAProtein549 [PP4402] and COBRAProtein550 [PP4404] and COBRAProtein550 [PP4404] | -
2-Methylpropanoyl-CoA:(acceptor) 2,3-oxidoreductase | FAD + 2-Methylpropanoyl-CoA -> 2-Methylprop-2-enoyl-CoA + FADH2 | cytoplasm | - | COBRAProtein106 [PP2437] or COBRAProtein134 [PP2793] | -
(S)-3-Hydroxyisobutyryl-CoA hydro-lyase | H2O + 2-Methylprop-2-enoyl-CoA -> (S)-3-Hydroxyisobutyryl-CoA | cytoplasm | - | COBRAProtein4 [PP2136] or COBRAProtein6 [PP4066] or COBRAProtein2 [PP1412] or COBRAProtein3 [PP1845] or COBRAProtein5 [PP4030] | -
(S)-3-Hydroxyisobutyryl-CoA hydrolase | H2O + (S)-3-Hydroxyisobutyryl-CoA -> (S)-3-Hydroxyisobutyrate + CoA | cytoplasm | - | - | -
3-Hydroxy-2-methylpropanoate:NAD+ oxidoreductase | (S)-3-Hydroxyisobutyrate + NAD+ <-> (S)-Methylmalonate semialdehyde + H+ + NADH | cytoplasm | - | COBRAProtein289 [PP1143] or COBRAProtein290 [PP4666] or COBRAProtein8 [PP2047] or COBRAProtein4 [PP2136] or COBRAProtein9 [PP2214] | -
(S)-Methylmalonate semialdehyde:NAD+ oxidoreductase(CoA-propanoylating) | (S)-Methylmalonate semialdehyde + CoA + NAD+ -> Propanoyl-CoA + CO2 + H+ + NADH | cytoplasm | - | COBRAProtein646 [PP0597] or COBRAProtein647 [PP4667] | -
Propanoyl-CoA:(acceptor) 2,3-oxidoreductase | Propanoyl-CoA + FAD + 4 H+ <-> FADH2 + Propenoyl-CoA | cytoplasm | - | COBRAProtein106 [PP2437] or COBRAProtein134 [PP2793] | -
3-Hydroxypropionyl-CoA hydro-lyase | 3-Hydroxypropionyl-CoA <-> H2O + Propenoyl-CoA | cytoplasm | - | COBRAProtein4 [PP2136] or COBRAProtein6 [PP4066] or COBRAProtein2 [PP1412] or COBRAProtein3 [PP1845] or COBRAProtein5 [PP4030] | -
Propinol adenylate:CoA ligase (AMP-forming) | Propinol adenylate + CoA <-> Propanoyl-CoA + AMP + 2 H+ | cytoplasm | - | COBRAProtein133 [PP4702] or COBRAProtein132 [PP4487] or COBRAProtein131 [PP2351] or COBRAProtein130 [PP2213] | -
Propanoyl-CoA:carbon-dioxide ligase (ADP-forming) | Propanoyl-CoA + HCO3- + ATP -> (S)-2-Methyl-3-oxopropanoyl-CoA + ADP + Orthophosphate + H+ | cytoplasm | - | (COBRAProtein433 [PP4065] and COBRAProtein434 [PP4067]) or (COBRAProtein142 [PP1996] and COBRAProtein141 [PP1607]) | -
(S)-Methylmalonate semialdehyde:NAD+ oxidoreductase | H2O + (S)-Methylmalonate semialdehyde + NAD+ -> Methylmalonate + H+ + NADH | cytoplasm | - | COBRAProtein150 [PP5278] or COBRAProtein144 [PP2589] or COBRAProtein145 [PP2680] or COBRAProtein149 [PP5258] or COBRAProtein148 [PP3463] or COBRAProtein143 [PP0545] or COBRAProtein146 [PP2694] or COBRAProtein147 [PP3357] | -
L-Alanine racemase | L-Alanine <-> D-Alanine | cytoplasm | - | COBRAProtein151 [PP3722] or COBRAProtein152 [PP5269] | -
D-alanine-D-alanine ligase | 2 D-Alanine + ATP <-> ADP + Orthophosphate + H+ + D-Alanyl-D-alanine | cytoplasm | - | COBRAProtein212 [PP1339] or COBRAProtein213 [PP4346] | -
UDP-N-acetylmuramoyl-L-alanyl-D-glutamyl-L-lysine:alanyl-D-alanineligase (ADP-forming) | UDP-N-acetylmuramoyl-L-alanyl-gamma-D-glutamyl-L-lysine + ATP + D-Alanyl-D-alanine -> ADP + Orthophosphate + UDP-N-acetylmuramoyl-L-alanyl-D-glutamyl-L-lysyl-D-alanyl-D-alanine + H+ | cytoplasm | - | COBRAProtein404 [PP1333] | -
UDP-N-acetylmuramoyl-L-alanyl-D-glutamyl-L-lysine:alanyl-D-alanineligase (ADP-forming) | UDP-N-acetylmuramoyl-L-alanyl-gamma-D-glutamyl-L-lysine + ATP + D-Alanyl-D-alanine -> ADP + Orthophosphate + UDPMurAc(oyl-L-Ala-D-gamma-Glu-L-Lys-D-Ala-D-Ala) + H+ | cytoplasm | - | COBRAProtein404 [PP1333] | -
D-Amino acid dehydrogenase | FAD + H2O + D-Alanine -> Pyruvate + NH4+ + FADH2 | cytoplasm | - | COBRAProtein517 [PP4434] or COBRAProtein518 [PP5270] | -
6-Carboxyhexanoyl-CoA:L-alanine C-carboxyhexanoyltransferase(decarboxylating) | 6-Carboxyhexanoyl-CoA + L-Alanine + H+ -> 8-Amino-7-oxononanoate + CO2 + CoA | cytoplasm | - | COBRAProtein767 [PP0363] | -
2-Phosphonoacetaldehyde phosphonohydrolase | H2O + Phosphonoacetaldehyde -> Acetaldehyde + Orthophosphate | cytoplasm | - | COBRAProtein701 [PP2208] | -
N2-Succinyl-L-glutamate 5-semialdehyde:NAD+ oxidoreductase | H2O + N2-Succinyl-L-glutamate 5-semialdehyde + NAD+ <-> N2-Succinyl-L-glutamate + 2 H+ + NADH | cytoplasm | - | COBRAProtein30 [PP4478] | -
N2-Succinyl-L-glutamate + H2O >=< L-Glutamate + Succinate | H2O + N2-Succinyl-L-glutamate -> L-Glutamate + Succinate | cytoplasm | - | COBRAProtein788 [PP4475] | -
(S)-3-Hydroxytetradecanoyl-CoA hydro-lyase | (S)-3-Hydroxytetradecanoyl-CoA <-> H2O + trans-Tetradec-2-enoyl-CoA | cytoplasm | - | COBRAProtein4 [PP2136] or COBRAProtein6 [PP4066] or COBRAProtein2 [PP1412] or COBRAProtein3 [PP1845] or COBRAProtein5 [PP4030] | -
4-Carboxymuconolactone carboxy-lyase | 2-Carboxy-2,5-dihydro-5-oxofuran-2-acetate + H+ <-> CO2 + 2-Oxo-2,3-dihydrofuran-5-acetate | cytoplasm | - | COBRAProtein37 [PP1381] or COBRAProtein38 [PP3648] | -
2-Oxo-2,5-dihydrofuran-5-acetate delta3-delat2-isomerase | 2,5-Dihydro-5-oxofuran-2-acetate <-> 2-Oxo-2,3-dihydrofuran-5-acetate | cytoplasm | - | COBRAProtein119 [PP3714] | -
4-Carboxymethylbut-3-en-4-olide enol-lactonohydrolase | H2O + 2-Oxo-2,3-dihydrofuran-5-acetate <-> 3-Oxoadipate + H+ | cytoplasm | - | COBRAProtein185 [PP1380] | -
Palmitate:CoA ligase (AMP-forming) | Palmitate + ATP + CoA <-> Pyrophosphate + Palmitoyl-CoA + AMP | cytoplasm | - | COBRAProtein43 [PP1689] and (COBRAProtein44 [PP4549] or COBRAProtein45 [PP4550]) | -
Palmitoyl-CoA:oxygen 2-oxidoreductase | FAD + Palmitoyl-CoA -> trans-Hexadec-2-enoyl-CoA + FADH2 | cytoplasm | - | COBRAProtein206 [PP2216] or COBRAProtein106 [PP2437] or COBRAProtein105 [PP1893] | -
(S)-3-Hydroxyhexadecanoyl-CoA hydro-lyase | (S)-3-Hydroxyhexadecanoyl-CoA <-> H2O + trans-Hexadec-2-enoyl-CoA | cytoplasm | - | COBRAProtein4 [PP2136] or COBRAProtein6 [PP4066] or COBRAProtein2 [PP1412] or COBRAProtein3 [PP1845] or COBRAProtein5 [PP4030] | -
(S)-Hydroxyhexanoyl-CoA hydro-lyase | (S)-Hydroxyhexanoyl-CoA <-> H2O + trans-Hex-2-enoyl-CoA | cytoplasm | - | COBRAProtein4 [PP2136] or COBRAProtein6 [PP4066] or COBRAProtein2 [PP1412] or COBRAProtein3 [PP1845] or COBRAProtein5 [PP4030] | -
Hexanoyl-CoA:(acceptor) 2,3-oxidoreductase | FAD + Hexanoyl-CoA <-> trans-Hex-2-enoyl-CoA + FADH2 | cytoplasm | - | COBRAProtein107 [PP4948] or COBRAProtein105 [PP1893] or COBRAProtein106 [PP2437] | -
3-Isopropylmalate:NAD+ oxidoreductase | 3-Isopropylmalate + NAD+ <-> 3-Carboxy-4-methyl-2-oxopentanoate + H+ + NADH | cytoplasm | - | COBRAProtein67 [PP1988] | -
4-Methyl-2-oxopentanoate + CO2 >=<3-Carboxy-4-methyl-2-oxopentanoate (R) | 3-Carboxy-4-methyl-2-oxopentanoate + H+ -> 4-Methyl-2-oxopentanoate + CO2 | cytoplasm | - | - | -
ATP:nucleoside-diphosphate phosphatransferase | H+ + ATP + dIDP <-> dITP + ADP | cytoplasm | - | COBRAProtein39 [PP0849] | -
Cobalt-precorrin 6 + NADPH + H+ >=< Cobalt-dihydro-precorrin 6 +NADP+ | NADPH + Cobalt-precorrin 6 + H+ <-> Cobalt-dihydro-precorrin 6 + NADP+ | cytoplasm | - | COBRAProtein104 [PP4832] | -
(S)-3-Hydroxydodecanoyl-CoA hydro-lyase | (S)-3-Hydroxydodecanoyl-CoA <-> H2O + 2-trans-Dodecenoyl-CoA | cytoplasm | - | COBRAProtein4 [PP2136] or COBRAProtein6 [PP4066] or COBRAProtein2 [PP1412] or COBRAProtein3 [PP1845] or COBRAProtein5 [PP4030] | -
succinate dehyrdogenase | Ubiquinone-8 + FADH2 <-> FAD + Ubiquinol-8 | cytoplasm | - | COBRAProtein112 [PP4190] and COBRAProtein113 [PP4191] and COBRAProtein114 [PP4192] and COBRAProtein115 [PP4193] | -
Propanoate:CoA ligase (AMP-forming) | Propanoate + 2 H+ + ATP <-> Pyrophosphate + Propinol adenylate | cytoplasm | - | COBRAProtein133 [PP4702] or COBRAProtein132 [PP4487] or COBRAProtein131 [PP2351] or COBRAProtein130 [PP2213] | -
D-Glucuronolactone lactonohydrolase | H2O + D-Glucuronolactone <-> D-Glucuronate + H+ | cytoplasm | - | COBRAProtein150 [PP5278] or COBRAProtein144 [PP2589] or COBRAProtein145 [PP2680] or COBRAProtein149 [PP5258] or COBRAProtein148 [PP3463] or COBRAProtein143 [PP0545] or COBRAProtein146 [PP2694] or COBRAProtein147 [PP3357] | -
(R,R)-Butane-2,3-diol:NAD+ oxidoreductase | (R,R)-Butane-2,3-diol + NAD+ <-> (R)-Acetoin + H+ + NADH | cytoplasm | - | COBRAProtein158 [PP0552] | -
GDP-6-deoxy-D-mannose:NADP+ 4-oxidoreductase | GDP-6-deoxy-D-mannose + NADP+ <-> NADPH + H+ + GDP-4-dehydro-6-deoxy-D-mannose | cytoplasm | - | COBRAProtein160 [PP1800] | -
2,4-dienoyl-CoA reductase (C10) | NADPH + trans,trans-2,3,4,5-tetradehydroacyl-CoA (C10) + H+ <-> Trans-2,3-didehydroacyl-CoA (C10) + NADP+ | cytoplasm | - | COBRAProtein161 [PP2008] | -
(S)-Lactaldehyde:NAD+ oxidoreductase | H2O + (S)-Lactaldehyde + NAD+ <-> (S)-Lactate + 2 H+ + NADH | cytoplasm | - | COBRAProtein150 [PP5278] or COBRAProtein144 [PP2589] or COBRAProtein145 [PP2680] or COBRAProtein149 [PP5258] or COBRAProtein148 [PP3463] or COBRAProtein143 [PP0545] or COBRAProtein146 [PP2694] or COBRAProtein147 [PP3357] | -
(S)-Lactate:ferricytochrome-c 2-oxidoreductase | 2 Ferricytochrome c + (S)-Lactate -> Pyruvate + 2 Ferrocytochrome c + 2 H+ | cytoplasm | - | COBRAProtein462 [PP4736] | -
Ferrocytochrome-c:hydrogen-peroxide oxidoreductase | 2 Ferrocytochrome c + H2O2 + 2 H+ -> 2 Ferricytochrome c + 2 H2O | cytoplasm | - | COBRAProtein950 [PP2943] | -
ATP:selenide, water phosphotransferase | H2O + Selenide + ATP <-> Selenophosphate + Orthophosphate + AMP | cytoplasm | - | COBRAProtein180 [PP0823] | -
adenylate kinase | AMP + ATP <-> 2 ADP | cytoplasm | - | COBRAProtein181 [PP1506] | -
D-galactarate hydro-lyase | D-Galactarate <-> H2O + 5-Dehydro-4-deoxy-D-glucarate | cytoplasm | - | COBRAProtein189 [PP3601] | -
5-Dehydro-4-deoxy-D-glucarate hydro-lyase (decarboxylating) | 5-Dehydro-4-deoxy-D-glucarate + 2 H+ <-> H2O + CO2 + 2,5-Dioxopentanoate | cytoplasm | - | COBRAProtein78 [PP3599] | -
D-Glucarate hydro-lyase | D-Glucarate <-> H2O + 5-Dehydro-4-deoxy-D-glucarate | cytoplasm | - | COBRAProtein256 [PP4757] | -
Sedoheptulose 7-phosphate >=< D-Glycero-D-manno-heptose 7-phosphate | Sedoheptulose 7-phosphate <-> D-Glycero-D-manno-heptose 7-phosphate | cytoplasm | - | COBRAProtein196 [PP1323] | -
ATP + D-Glycero-D-manno-heptose 7-phosphate >=< ADP +D-Glycero-D-manno-heptose 1,7-bisphosphate | D-Glycero-D-manno-heptose 7-phosphate + ATP -> ADP + H+ + D-Glycero-D-manno-heptose 1,7-bisphosphate | cytoplasm | - | COBRAProtein547 [PP4934] | -
D-Glycero-D-manno-heptose 1,7-bisphosphate + H2O >=<D-Glycero-D-manno-heptose 1-phosphate + Orthophosphate | H2O + D-Glycero-D-manno-heptose 1,7-bisphosphate -> D-Glycero-D-manno-heptose 1-phosphate + Orthophosphate | cytoplasm | - | COBRAProtein802 [PP0059] | -
ATP + D-Glycero-D-manno-heptose 1-phosphate >=< Pyrophosphate +ADP-D-glycero-D-manno-heptose | D-Glycero-D-manno-heptose 1-phosphate + H+ + ATP -> Pyrophosphate + ADP-D-glycero-D-manno-heptose | cytoplasm | - | COBRAProtein547 [PP4934] | -
ADP-D-glycero-D-manno-heptose 6-epimerase | ADP-D-glycero-D-manno-heptose -> ADP-L-glycero-D-manno-heptose | cytoplasm | - | - | -
2-Deoxy-D-ribose 5-phosphate + ADP >=< Deoxyribose + ATP | ADP + 2-Deoxy-D-ribose 5-phosphate + H+ <-> Deoxyribose + ATP | cytoplasm | - | COBRAProtein200 [PP2458] | -
Pyridoxine:oxygen oxidoreductase (deaminating) | Oxygen + Pyridoxine <-> Pyridoxal + H2O2 | cytoplasm | - | COBRAProtein204 [PP1129] | -
Pyridoxamine:oxygen oxidoreductase (deaminating) | Pyridoxamine + H2O + Oxygen <-> Pyridoxal + NH4+ + H2O2 | cytoplasm | - | COBRAProtein204 [PP1129] | -
ATP:pyridoxal 5'-phosphotransferase | Pyridoxal + ATP -> ADP + Pyridoxal phosphate + H+ | cytoplasm | - | COBRAProtein356 [PP5357] | -
Pyridoxine 5-phosphate:oxygen oxidoreductase (deaminating) | Oxygen + Pyridoxine phosphate <-> Pyridoxal phosphate + H2O2 | cytoplasm | - | COBRAProtein204 [PP1129] | -
arsenate reductase | Arsenate ion + glutaredoxin (reduced) <-> glutaredoxin (disulfide) + Arsenite | cytoplasm | - | COBRAProtein217 [PP1645] or COBRAProtein218 [PP2716] | -
(S)-Hydroxyoctanoyl-CoA hydro-lyase | (S)-Hydroxyoctanoyl-CoA <-> H2O + trans-Oct-2-enoyl-CoA | cytoplasm | - | COBRAProtein4 [PP2136] or COBRAProtein6 [PP4066] or COBRAProtein2 [PP1412] or COBRAProtein3 [PP1845] or COBRAProtein5 [PP4030] | -
ATP:CMP phosphotransferase | CMP + ATP <-> ADP + CDP | cytoplasm | - | COBRAProtein165 [PP1771] | -
ATP:nucleoside-diphosphate phosphatransferase | ATP + IDP <-> ADP + ITP | cytoplasm | - | COBRAProtein39 [PP0849] | -
NADPH:NAD+ oxidoreductase (B-specific) | NADPH + NAD+ <-> NADP+ + NADH | cytoplasm | - | COBRAProtein247 [PP2151] | -
beta-lactamase | H2O + Penicillin <-> Penicilloic acid + H+ | cytoplasm | - | COBRAProtein250 [PP2876] | -
3,4-Dihydroxyphenylethyleneglycol:NAD+ oxidoreductase | 3,4-Dihydroxyphenylethyleneglycol + NAD+ <-> 3,4-Dihydroxymandelaldehyde + H+ + NADH | cytoplasm | - | COBRAProtein150 [PP5278] or COBRAProtein144 [PP2589] or COBRAProtein145 [PP2680] or COBRAProtein149 [PP5258] or COBRAProtein148 [PP3463] or COBRAProtein143 [PP0545] or COBRAProtein146 [PP2694] or COBRAProtein147 [PP3357] | -
ATP:nucleoside-diphosphate phosphatransferase | GDP + ATP <-> ADP + GTP | cytoplasm | - | COBRAProtein39 [PP0849] | -
ATP:nicotinamide-nucleotide adenylyltransferase | Nicotinamide D-ribonucleotide + H+ + ATP <-> Pyrophosphate + NAD+ | cytoplasm | - | COBRAProtein232 [PP4810] | -
2,5-Dihydro-5-oxofuran-2-acetate lyase (decyclizing) | H+ + 2,5-Dihydro-5-oxofuran-2-acetate <-> cis,cis-Muconate | cytoplasm | - | COBRAProtein279 [PP3715] | -
HCO3 equilibration reaction | H2O + CO2 <-> HCO3- + H+ | cytoplasm | - | COBRAProtein295 [PP0100] | -
Isocitrate:NADP+ oxidoreductase (decarboxylating) | Isocitrate + NADP+ + 2 H+ <-> Oxalosuccinate + NADPH | cytoplasm | - | COBRAProtein80 [PP4012] and COBRAProtein79 [PP4011] | -
Cobalt-precorrin 8 >=< Cobyrinate | Cobalt-precorrin 8 <-> Cobyrinate | cytoplasm | - | COBRAProtein300 [PP4828] | -
2,4-dienoyl-CoA reductase (C8) | NADPH + H+ + trans,trans-2,3,4,5-tetradehydroacyl-CoA (C8) <-> NADP+ + Trans-2,3-didehydroacyl-CoA (C8) | cytoplasm | - | COBRAProtein161 [PP2008] | -
beta-Aminopropion aldehyde:NAD+ oxidoreductase | H2O + beta-Aminopropion aldehyde + NAD+ -> beta-Alanine + H+ + NADH | cytoplasm | - | COBRAProtein150 [PP5278] or COBRAProtein144 [PP2589] or COBRAProtein145 [PP2680] or COBRAProtein149 [PP5258] or COBRAProtein148 [PP3463] or COBRAProtein143 [PP0545] or COBRAProtein146 [PP2694] or COBRAProtein147 [PP3357] | -
Quinate:NAD+ 5-oxidoreductase | Quinate + NAD+ -> 3-Dehydroquinate + H+ + NADH | cytoplasm | - | - | -
Butanoyl-CoA:oxygen 2-oxidoreductase | Butanoyl-CoA + FAD -> Crotonoyl-CoA + FADH2 | cytoplasm | - | COBRAProtein206 [PP2216] or COBRAProtein106 [PP2437] or COBRAProtein105 [PP1893] | -
N-Carbamoyl-beta-alanine amidohydrolase | H2O + 3-Ureidopropionate + 2 H+ -> CO2 + NH4+ + beta-Alanine | cytoplasm | - | COBRAProtein342 [PP0614] or COBRAProtein343 [PP4034] | -
Cytosine deaminase | H2O + Cytosine + H+ -> Uracil + NH4+ | cytoplasm | - | COBRAProtein353 [PP3189] | -
fatty acid oxidation (Butanoyl-CoA ) | Butanoyl-CoA + FAD + H2O + NAD+ -> Acetoacetyl-CoA + FADH2 + H+ + NADH | cytoplasm | - | COBRAProtein8 [PP2047] or COBRAProtein4 [PP2136] or COBRAProtein9 [PP2214] | -
Carbonic acid hydro-lyase (R) | H2O + CO2 -> Carbonic acid | cytoplasm | - | COBRAProtein295 [PP0100] | -
N4-Acetylaminobutanal:NAD+ oxidoreductase | H2O + N4-Acetylaminobutanal + NAD+ -> H+ + 4-Acetamidobutanoate + NADH | cytoplasm | - | COBRAProtein150 [PP5278] or COBRAProtein144 [PP2589] or COBRAProtein145 [PP2680] or COBRAProtein149 [PP5258] or COBRAProtein148 [PP3463] or COBRAProtein143 [PP0545] or COBRAProtein146 [PP2694] or COBRAProtein147 [PP3357] | -
Chitobiose + H2O >=< 2 N-Acetyl-D-glucosamine | Chitobiose + H2O -> 2 N-Acetyl-D-glucosamine | cytoplasm | - | COBRAProtein364 [PP2145] | -
2'-Deoxyadenosine 5'-monophosphate phosphohydrolase | dAMP + H2O -> Orthophosphate + Deoxyadenosine | cytoplasm | - | COBRAProtein166 [PP1414] or COBRAProtein167 [PP1620] or COBRAProtein168 [PP2531] | -
Deoxyadenosine aminohydrolase | H2O + Deoxyadenosine + H+ -> Deoxyinosine + NH4+ | cytoplasm | - | COBRAProtein416 [PP0591] | -
Tetradecanoyl-CoA:(acceptor) 2,3-oxidoreductase | FAD + Tetradecanoyl-CoA -> FADH2 + trans-Tetradec-2-enoyl-CoA | cytoplasm | - | COBRAProtein206 [PP2216] or COBRAProtein106 [PP2437] or COBRAProtein105 [PP1893] | -
3-Butyn-1-al + PQQH2 >=< 3-Butyn-1-ol + PQQ (R) | 3-Butyn-1-ol + PQQ -> PQQH2 + 3-Butyn-1-al | cytoplasm | - | COBRAProtein373 [PP2674] | -
3-Butyn-1-al:NAD+ oxidoreductase | 3-Butyn-1-al + H2O + NAD+ -> 3-Butynoate + H+ + NADH | cytoplasm | - | COBRAProtein150 [PP5278] or COBRAProtein144 [PP2589] or COBRAProtein145 [PP2680] or COBRAProtein149 [PP5258] or COBRAProtein148 [PP3463] or COBRAProtein143 [PP0545] or COBRAProtein146 [PP2694] or COBRAProtein147 [PP3357] | -